One subsystem of filtered-Reactions.tbl (DriesClose/Validation-PaRMMoSaHN), a genome-scale metabolic model of an organism or community that the file does not name: 3 reactions and 1 gene.

1. S-Adenosyl-L-methionine:ethanolamine-phosphate N-methyltransferase, EC 2.1.1.103
   S-Adenosyl-L-methionine + Phosphoethanolamine <-> H+ + S-Adenosyl-homocysteine + N-Methylethanolamine phosphate  (cytosol)
   Genes: MAHDIM_05710

2. S-Adenosyl-L-methionine:phosphodimethylethanolamine N-methyltransferase, EC 2.1.1.103
   H+ + S-Adenosyl-homocysteine + Phosphocholine -> S-Adenosyl-L-methionine + Phosphodimethylethanolamine  (cytosol)
   Genes: MAHDIM_05710

3. S-Adenosyl-L-methionine:methylethanolamine phosphate N-methyltransferase, EC 2.1.1.103
   S-Adenosyl-L-methionine + N-Methylethanolamine phosphate -> H+ + S-Adenosyl-homocysteine + Phosphodimethylethanolamine  (cytosol)
   Genes: MAHDIM_05710

Subsystem: choline biosynthesis I